One subsystem of reconB (resendislab/Modeling_Heterogeneity_Cancer_Metabolism_MICOM), a genome-scale metabolic model of Homo sapiens: 11 reactions and 7 genes.

1. L-gulonate 3-dehydrogenase, EC 1.1.1.45
   NAD(1-) + L-gulonate <-> H+ + NADH(2-) + 3-dehydro-L-gulonate  (cytoplasm)
   Evidence: PMID 6821187

2. dehydro-L-gulonate decarboxylase, EC 4.1.1.34
   H+ + 3-dehydro-L-gulonate <-> CO2 + L-xylulose  (cytoplasm)
   Evidence: PMID 6821187

3. xylitol:NAD oxidoreductase Pentose and glucuronate interconversions EC:1.1.1.15
   NAD(1-) + xylitol <-> H+ + NADH(2-) + L-xylulose  (cytoplasm)
   Evidence: PMID 13373783

4. xylitol dehydrogenase (D-xyulose-forming), EC 1.1.1.9
   NAD(1-) + xylitol <-> H+ + NADH(2-) + D-xylulose  (cytoplasm)
   Evidence: PMID 6821187

5. xylulokinase, EC 2.7.1.17
   ATP(4-) + D-xylulose -> ADP(3-) + H+ + D-xylulose 5-phosphate(2-)  (cytoplasm)
   Genes: XYLB [HGNC:12839]

6. ribulose 5-phosphate 3-epimerase, EC 5.1.3.1
   D-ribulose 5-phosphate(2-) <-> D-xylulose 5-phosphate(2-)  (cytoplasm)
   Genes: RPE [HGNC:10293]

7. transketolase, EC 2.2.1.1
   alpha-D-ribofuranose 5-phosphate + D-xylulose 5-phosphate(2-) <-> glyceraldehyde 3-phosphate(2-) + sedoheptulose 7-phosphate(2-)  (cytoplasm)
   Genes: TKT [HGNC:11834] or TKTL1 [HGNC:11835] or TKTL2 [HGNC:25313]
   Note: SMP Two reactions for transketolase: TKT1 and TKT2

8. transketolase, EC 2.2.1.1
   D-xylulose 5-phosphate(2-) + D-erythrose 4-phosphate(2-) <-> glyceraldehyde 3-phosphate(2-) + D-fructose 6-phosphate(2-)  (cytoplasm)
   Genes: TKT [HGNC:11834] or TKTL1 [HGNC:11835] or TKTL2 [HGNC:25313]
   Note: SMP Two reactions for transketolase: TKT1 and TKT2

9. gulonate dehydrogenase, endoplasmic reticulum, EC 1.1.1.19
   H+ + NADPH(4-) + D-glucuronate <-> NADP(3-) + L-gulonate  (endoplasmic reticulum)
   Evidence: PMID 9296457

10. phosphopentomutase, EC 5.4.2.7
   alpha-D-ribose 1-phosphate(2-) <-> alpha-D-ribofuranose 5-phosphate  (cytoplasm)
   Genes: PGM1 [HGNC:8905] or PGM2 [HGNC:8906]

11. D-Ribose-5-phosphate ketol-isomerase Pentose phosphate pathway EC:5.3.1.6
   alpha-D-ribofuranose 5-phosphate <-> D-ribulose 5-phosphate(2-)  (endoplasmic reticulum)
   Evidence: PMID 14690456, 14988808, 15234337, 2843500

Genes: PGM1, PGM2, RPE, TKT, TKTL1, TKTL2, XYLB

Subsystem: Pentose phosphate pathway